Propanoate metabolism in Bifidobacterium longum
Subsystem of Bifidobacterium_longum_subsp__infantis_ATCC_15697_=_JCM_1222_SEED_model (SysBioChalmers/nomenclature-toolbox), a genome-scale metabolic model of Bifidobacterium longum. It holds 4 reactions and 4 genes.
The model file names no subsystems; reactions are grouped by the subsystem or pathway that their identifiers have in BiGG, VMH, KEGG or MetaCyc, so a group may be only a fragment of its pathway.

1. Acetyl-CoA:formate C-acetyltransferase, EC 2.3.1.54
   CoA + 2-Oxobutyrate <=> Propionyl-CoA + Formate  (cytosol)
   Genes: kb|g.26583.CDS.1166

2. acetyl-CoA:phosphate acetyltransferase, EC 2.3.1.8
   Propionyl-CoA + H+ + Phosphate <=> Propionyl phosphate + CoA  (cytosol)
   Genes: kb|g.26583.CDS.1176

3. ATP:acetate phosphotransferase, EC 2.7.2.1
   H+ + ATP + Propionate <=> Propionyl phosphate + ADP  (cytosol)
   Genes: kb|g.26583.CDS.1817

4. Propane-1,2-diol:NAD+ oxidoreductase, EC 1.1.1.77
   NAD + 1,2-Propanediol <=> L-Lactaldehyde + H+ + NADH  (cytosol)
   Genes: kb|g.26583.CDS.651

Genes: kb|g.26583.CDS.1176, kb|g.26583.CDS.1166, kb|g.26583.CDS.1817, kb|g.26583.CDS.651